One subsystem of Alcanivorax-pacificus (paromita98/RECONSTRUCTION-OF-GENOME-SCALE-METABOLIC-MODEL), a genome-scale metabolic model of Isoalcanivorax pacificus: 6 reactions and 1 gene.

- ATP + NAD → H+ + ADP + NADP in the cytosol. ATP:NAD+ 2'-phosphotransferase (EC 2.7.1.23), encoded by NZ_CP004387_1_2278804_2277947.
- NAD + GTP → H+ + NADP + GDP in the cytosol. NAD kinase (GTP) (EC 2.7.1.23), encoded by NZ_CP004387_1_2278804_2277947.
- NAD + dATP → H+ + NADP + dADP in the cytosol. NAD kinase (dATP) (EC 2.7.1.23), encoded by NZ_CP004387_1_2278804_2277947.
- NAD + dGTP → H+ + NADP + dGDP in the cytosol. NAD kinase (dGTP) (EC 2.7.1.23), encoded by NZ_CP004387_1_2278804_2277947.
- NAD + dCTP → H+ + NADP + dCDP in the cytosol. NAD kinase (dCTP) (EC 2.7.1.23), encoded by NZ_CP004387_1_2278804_2277947.
- NAD + TTP → H+ + NADP + dTDP in the cytosol. NAD kinase (dTTP) (EC 2.7.1.23), encoded by NZ_CP004387_1_2278804_2277947.

Subsystem: PWY-8148